One subsystem of 2807625.3 (emmamglass/PATHGENN), a genome-scale metabolic model of Staphylococcus sp. SM3655: 21 reactions and 28 genes.
The model file names no subsystems; reactions are grouped by the subsystem or pathway that their identifiers have in BiGG, VMH, KEGG or MetaCyc, so a group may be only a fragment of its pathway.
The model names genes by KEGG entries, such as mbj:KQ51_01759. These are probably homologs, not this organism's own genes.

1. Ribokinase, EC 2.7.1.15
   D-Ribose + ATP ⇌ ribose-5-phosphate + ADP + H+  (cytosol)
   Genes: mbj:KQ51_01759 or sau:SA0258

2. 5-phosphoribose isomerase, EC 5.3.1.6
   ribose-5-phosphate ⇌ D-Ribulose5-phosphate  (cytosol)
   Genes: tmt:Tmath_0186 or sar:SAR2422 or pcay:FRD00_24375

3. Phosphogluconate Dehydrogenase (Decarboxylating), EC 1.1.1.351, 1.1.1.44
   6-Phospho-D-gluconate + NADP ⇌ NADPH + CO2 + D-Ribulose5-phosphate  (cytosol)
   Genes: mkr:MKOR_00050 or sau:SA1342 or snu:SPNA45_01674

4. Erythrose-4-Phosphate Epimerase, EC 5.1.3.1
   D-Ribulose5-phosphate ⇌ D-Xylulose5-phosphate  (cytosol)
   Genes: sau:SA1065

5. Transketolase, EC 2.2.1.1
   D-Xylulose5-phosphate + alpha-D-Ribose 5-phosphate ⇌ Sedoheptulose7-phosphate + Glyceraldehyde3-phosphate  (cytosol)
   Genes: suj:SAA6159_01209 or apv:Apar_0129

6. 2-Deoxy-D-Ribose-5-Phosphate Acetaldehyde-Lyase (D-Glyceraldehyde-3-Phosphate-Forming), EC 4.1.2.4
   deoxyribose-5-phosphate ⇌ Acetaldehyde + Glyceraldehyde3-phosphate  (cytosol)
   Genes: saun:SAKOR_02105 or sau:SA0133

7. D-Fructose 6-phosphate:D-glyceraldehyde-3-phosphate glycolaldehyde transferase, EC 2.2.1.1
   D-Xylulose5-phosphate + D-Erythrose4-phosphate ⇌ Glyceraldehyde3-phosphate + 6-O-phosphonato-beta-D-fructofuranose  (cytosol)
   Genes: suj:SAA6159_01209 or apv:Apar_0129

8. Transaldolase, EC 2.2.1.2
   Glyceraldehyde3-phosphate + Sedoheptulose7-phosphate ⇌ D-fructose-6-phosphate + D-Erythrose4-phosphate  (cytosol)
   Genes: sah:SaurJH1_1868

9. D-Arabino-Hex-3-Ulose-6-Phosphate Isomerase, EC 5.3.1.27
   D-arabino-6-Phospho-hex-3-ulose ⇌ 6-O-phosphonato-beta-D-fructofuranose  (cytosol)
   Genes: sau:SA0529

10. D-Arabino-Hex-3-Ulose-6-Phosphate Formaldehyde-Lyase (D-Ribulose-5-Phosphate-Forming), EC 4.1.2.43
   Formaldehyde + D-Ribulose5-phosphate ⇌ D-arabino-6-Phospho-hex-3-ulose  (cytosol)
   Genes: sau:SA0528

11. 5-phosphoribose pyrophosphorylase, EC 2.7.6.1
   ATP + ribose-5-phosphate ⇌ AMP + H+ + PRPP  (cytosol)
   Genes: sau:SA0458

12. Phosphoglucomutase, EC 5.4.2.2, 5.4.2.7
   Ribose 1-phosphate ⇌ alpha-D-Ribose 5-phosphate  (cytosol)
   Genes: sau:SA0134 or sac:SACOL2501 or salx:SALLE_v1c03860

13. 2-Deoxy-D-ribose 1-phosphate 1,5-phosphomutase, EC 5.4.2.7
   deoxyribose-1-phosphate ⇌ deoxyribose-5-phosphate  (cytosol)
   Genes: sau:SA0134

14. Deoxyribokinase, EC 2.7.1.15
   ADP + H+ + deoxyribose-5-phosphate ⇌ Thyminose + ATP  (cytosol)
   Genes: mbj:KQ51_01759 or sau:SA0258

15. beta-D-Glucose:NADP+ 1-oxoreductase, EC 1.1.1.119, 1.1.1.47
   NADP + beta-D-Glucose ⇌ NADPH + H+ + Gluconolactone  (cytosol)
   Genes: fpsz:AMR72_17290

16. D-Glucono-1,5-lactone lactonohydrolase, EC 3.1.1.17
   Gluconolactone + H2O ⇌ GLCN + H+  (cytosol)
   Genes: lyg:C1N55_02070

17. Gluconokinase, EC 2.7.1.12
   ATP + GLCN ⇌ ADP + H+ + 6-Phospho-D-gluconate  (cytosol)
   Genes: suf:SARLGA251_22790

18. 6-Phosphogluconolactonase, EC 3.1.1.31
   6-phospho-D-glucono-1-5-lactone + H2O ⇌ H+ + 6-Phospho-D-gluconate  (cytosol)
   Genes: sam:MW1862

19. beta-D-Glucose:NAD+ 1-oxoreductase, EC 1.1.1.118, 1.1.1.47
   NAD + beta-D-Glucose ⇌ NADH + H+ + Gluconolactone  (cytosol)
   Genes: fpsz:AMR72_17290

20. ATP:(R)-glycerate 2-phosphotransferase, EC 2.7.1.-, 2.7.1.165, 2.7.1.31
   ATP + Glycerate ⇌ ADP + H+ + 2-Phospho-D-glycerate  (cytosol)
   Genes: caer:CSV91_07250 or sau:SA2220 or sam:MW0704

21. 6-phosphoglucose dehydrogenase, EC 1.1.1.49
   NADP + beta-D-Glucose 6-phosphate ⇌ NADPH + H+ + 6-phospho-D-glucono-1-5-lactone  (cytosol)
   Genes: sau:SA1336

Genes: saun:SAKOR_02105, sau:SA0133, lyg:C1N55_02070, mbj:KQ51_01759, sau:SA0258, sau:SA0134, sac:SACOL2501, salx:SALLE_v1c03860, mkr:MKOR_00050, sau:SA1342, snu:SPNA45_01674, tmt:Tmath_0186, sar:SAR2422, pcay:FRD00_24375, fpsz:AMR72_17290, suj:SAA6159_01209, apv:Apar_0129, sau:SA1065, sau:SA0528, caer:CSV91_07250, sau:SA2220, sam:MW0704, suf:SARLGA251_22790, sah:SaurJH1_1868, sam:MW1862, sau:SA1336, sau:SA0529, sau:SA0458

Subsystem: Pentose phosphate pathway